One subsystem of AGORA2 Cutibacterium acnes HL087PA3, a genome-scale metabolic model of Cutibacterium acnes HL087PA3, version 2.01: 15 reactions and 21 genes.

reaction | equation | compartment | EC | gene rule | PMID
Hexosaminidase | N,N-diacetylchitobiose + H2O <-> 2 N-acetyl-D-glucosamine | cytosol | 3.2.1.52 | HMPREF9581_RS10415 or HMPREF9581_RS06080 | -
CDPglucose 4,6-hydro-lyase | CDPglucose -> CDP-4-dehydro-6-deoxy-D-glucose + H2O | cytosol | 4.2.1.45 | HMPREF9581_RS10410 or WP_032500051.1 | -
UDPglucosamine 4-epimerase | UDP-glucosamine <-> UDP-galactosamine | cytosol | - | HMPREF9581_RS09180 | -
UDP-N-Acetylglucosamine Diphosphorylase | N-Acetyl-D-glucosamine 1-phosphate + H+ + UTP -> Diphosphate + UDP-N-acetyl-alpha-D-glucosamine(2-) | cytosol | 2.7.7.23 | 765083.3.2082_5_4.peg or 765083.3.936_5_4.peg | -
UDP-N-acetylglucosamine 2-epimerase | UDP-N-acetyl-alpha-D-glucosamine(2-) <-> UDP-N-acetyl-D-mannosamine | cytosol | 5.1.3.14 | HMPREF9581_RS08750 | -
beta-1,4-N-acetylmannosaminyltransferase | UDP-N-acetyl-D-mannosamine + Undecaprenyl diphospho N-acetyl-glucosamine <-> N-Acetyl-beta-D-mannosaminyl-1,4-N-acetyl-D- glucosaminyldiphosphoundecaprenol + H+ + UDP | cytosol | 2.4.1.187 | - | -
UDP-N-acetyl-D-glucosamine 2-epimerase (Hydrolysis) | H2O + UDP-N-acetyl-alpha-D-glucosamine(2-) <-> N-acetyl-D-mannosamine + H+ + UDP | cytosol | 3.2.1.183, 5.1.3.14, 5.1.3.7 | HMPREF9581_RS08750 | -
N-Acetyl-D-Mannosamine Kinase | N-acetyl-D-mannosamine + ATP -> N-acetyl-D-mannosamine 6-phosphate(2-) + ADP + H+ | cytosol | 2.7.1.60 | HMPREF9581_RS09095 | -
N-acetylmannosamine 6-phosphate epimerase | N-acetyl-D-mannosamine 6-phosphate(2-) <-> N-acetyl-D-glucosamine 6-phosphate(2-) | cytosol | 5.1.3.9 | WP_002518076.1 or HMPREF9581_RS08085 or WP_002517172.1 or HMPREF9581_RS11165 | -
N-Acetylglucosamine-6-Phosphate Deacetylase | N-acetyl-D-glucosamine 6-phosphate(2-) + H2O -> Acetate + D-Glucosamine 6-phosphate | cytosol | 3.5.1.25 | WP_002516723.1 or HMPREF9581_RS07235 | -
Glucosamine-6-Phosphate Deaminase | D-Glucosamine 6-phosphate + H2O -> D-Fructose 6-phosphate + Ammonium | cytosol | 3.5.99.6 | WP_002524734.1 or HMPREF9581_RS07275 | -
Glutamine-Fructose-6-Phosphate Transaminase | D-Fructose 6-phosphate + L-glutamine -> D-Glucosamine 6-phosphate + L-glutamate | cytosol | 2.6.1.16 | 765083.3.1551.peg | -
N-Acetyl-D-mannosamine 6-phosphate hydrolase | N-acetyl-D-mannosamine + phosphate <-> N-acetyl-D-mannosamine 6-phosphate(2-) + H2O | cytosol | - | WP_032500099.1 | -
UDP-N-Acetylglucosamine 4-Epimerase | UDP-N-acetyl-alpha-D-glucosamine(2-) <-> UDP-N-acetyl-D-galactosamine(2-) | cytosol | 5.1.3.7 | HMPREF9581_RS09180 | -
UDP-N-acetylglucosamine 1-carboxyvinyltransferase (EC 2.5.1.7) | Phosphoenolpyruvate + UDP-N-acetyl-alpha-D-glucosamine(2-) <-> phosphate + UDP-N-acetyl-3-O-(1-carboxyvinyl)-D-glucosamine | cytosol | 2.5.1.7 | HMPREF9581_RS03195 or WP_002517919.1 | -

Subsystem: Aminosugar metabolism